One subsystem of bin4.mdl (vicru93/Community-scale-metabolic-modelling-in-AD), a genome-scale metabolic model of an organism or community that the file does not name: 9 reactions and 16 genes.
The model file names no subsystems; reactions are grouped by the subsystem or pathway that their identifiers have in BiGG, VMH, KEGG or MetaCyc, so a group may be only a fragment of its pathway.

- NAD + 4-(Phosphonooxy)-threonine <-> NADH + H+ + 2-Amino-3-oxo-4-phosphonooxybutyrate in the cytosol. NAD-dependent threonine 4-phosphate dehydrogenase (EC 1.1.1.262), encoded by Acholeplasmataceae_bacterium.CDS.1708_mRNA and Acholeplasmataceae_bacterium.CDS.1655 and Acholeplasmataceae_bacterium.CDS.1655_mRNA and Acholeplasmataceae_bacterium.CDS.1708.
- ATP + Pyridoxal -> ADP + Pyridoxal phosphate + H+ in the cytosol. ATP:pyridoxal 5'-phosphotransferase (EC 2.7.1.35), encoded by Acholeplasmataceae_bacterium.CDS.173 and Acholeplasmataceae_bacterium.CDS.173_mRNA.
- H2O + 4-(Phosphonooxy)-threonine -> Phosphate + 4-Hydroxy-L-threonine in the cytosol. O-Phospho-4-hydroxy-L-threonine phospho-lyase (adding water) (EC 4.2.3.1), encoded by Acholeplasmataceae_bacterium.CDS.886 and Acholeplasmataceae_bacterium.CDS.886_mRNA.
- ATP + Pyridoxol -> ADP + H+ + Pyridoxine phosphate in the cytosol. ATP:pyridoxine 5'-phosphotransferase (EC 2.7.1.35, 2.7.1.-), encoded by Acholeplasmataceae_bacterium.CDS.173 and Acholeplasmataceae_bacterium.CDS.173_mRNA.
- O2 + Pyridoxine phosphate -> Pyridoxal phosphate + H2O2 in the cytosol. Pyridoxine 5-phosphate:oxygen oxidoreductase (deaminating) (EC 1.4.3.5), encoded by Acholeplasmataceae_bacterium.CDS.187 and Acholeplasmataceae_bacterium.CDS.187_mRNA.
- ATP + PM -> ADP + H+ + Pyridoxamine phosphate in the cytosol. ATP:pyridoxal 5'-phosphotransferase (EC 2.7.1.35), encoded by Acholeplasmataceae_bacterium.CDS.173 and Acholeplasmataceae_bacterium.CDS.173_mRNA.
- H2O + O2 + Pyridoxamine phosphate -> NH3 + Pyridoxal phosphate + H2O2 in the cytosol. Pyridoxamine-5'-phosphate:oxygen oxidoreductase (deaminating) (EC 1.4.3.5), encoded by Acholeplasmataceae_bacterium.CDS.187 and Acholeplasmataceae_bacterium.CDS.187_mRNA.
- L-Glutamine + Glyceraldehyde3-phosphate + D-Ribulose5-phosphate -> 3 H2O + Phosphate + Pyridoxal phosphate + L-Glutamate + H+ in the cytosol. Pyridoxal 5-phosphate synthase, encoded by Acholeplasmataceae_bacterium.CDS.817 and Acholeplasmataceae_bacterium.CDS.818 and Acholeplasmataceae_bacterium.CDS.817_mRNA and Acholeplasmataceae_bacterium.CDS.818_mRNA.
- 2-Oxoglutarate + 4-(Phosphonooxy)-threonine <-> L-Glutamate + 2-Oxo-3-hydroxy-4-phosphobutanoate in the cytosol. O-Phospho-4-hydroxy-L-threonine:2-oxoglutarate aminotransferase (EC 2.6.1.52), encoded by Acholeplasmataceae_bacterium.CDS.1291 and Acholeplasmataceae_bacterium.CDS.1291_mRNA.

Genes: Acholeplasmataceae_bacterium.CDS.187, Acholeplasmataceae_bacterium.CDS.187_mRNA, Acholeplasmataceae_bacterium.CDS.1708_mRNA, Acholeplasmataceae_bacterium.CDS.1655, Acholeplasmataceae_bacterium.CDS.1655_mRNA, Acholeplasmataceae_bacterium.CDS.1708, Acholeplasmataceae_bacterium.CDS.173, Acholeplasmataceae_bacterium.CDS.173_mRNA, Acholeplasmataceae_bacterium.CDS.886, Acholeplasmataceae_bacterium.CDS.886_mRNA, Acholeplasmataceae_bacterium.CDS.817, Acholeplasmataceae_bacterium.CDS.818, Acholeplasmataceae_bacterium.CDS.817_mRNA, Acholeplasmataceae_bacterium.CDS.818_mRNA, Acholeplasmataceae_bacterium.CDS.1291, Acholeplasmataceae_bacterium.CDS.1291_mRNA

Subsystem: Vitamin B6 metabolism